AGORA 1.03 Vibrio fluvialis 560: Pentose phosphate pathway
Organism: Vibrio fluvialis 560
28 reactions and 26 genes.

1. 5-dehydro-D-gluconate reductase, EC 1.1.1, 1.1.1.69
   5-Dehydro-D-gluconate + H+ + NADPH ⇌ D-gluconate + NADP+  (cytosol)
   Genes: g.244760.CDS.1744

2. gluconokinase, EC 2.7.1.12
   ATP + D-gluconate → 6-Phospho-D-gluconate + ADP + H+  (cytosol)
   Genes: ((g.244760.CDS.4069 or g.244760.CDS.583)) or ((g.244760.CDS.4069 or g.244760.CDS.583))

3. 6-phosphogluconate dehydratase, EC 4.2.1.12
   6-Phospho-D-gluconate → 2-Dehydro-3-deoxy-D-gluconate 6-phosphate + H2O  (cytosol)
   Genes: g.244760.CDS.281

4. 2-dehydro-3-deoxy-phosphogluconate aldolase, EC 4.1.2.14, 4.1.2.55
   2-Dehydro-3-deoxy-D-gluconate 6-phosphate → Glyceraldehyde 3-phosphate + pyruvate  (cytosol)

5. 2-Deoxy-D-ribose-5-phosphate acetaldehyde-lyase
   2-deoxy-D-ribose 5-phosphate(2-) ⇌ acetaldehyde + Glyceraldehyde 3-phosphate  (cytosol)
   Genes: g.244760.CDS.3897

6. Transaldolase, EC 2.2.1.2
   Glyceraldehyde 3-phosphate + Sedoheptulose 7-phosphate ⇌ D-Erythrose 4-phosphate + D-Fructose 6-phosphate  (cytosol)
   Genes: g.244760.CDS.2370

7. Sedoheptulose 1,7-bisphosphate D-glyceraldehyde-3-phosphate-lyase, EC 4.1.2, 4.1.2.13
   Sedoheptulose 1,7-bisphosphate ⇌ Dihydroxyacetone phosphate + D-Erythrose 4-phosphate  (cytosol)
   Genes: g.244760.CDS.224

8. Transketolase, EC 2.2.1.1
   D-Erythrose 4-phosphate + D-xylulose 5-phosphate(2-) ⇌ D-Fructose 6-phosphate + Glyceraldehyde 3-phosphate  (cytosol)
   Genes: g.244760.CDS.859 or g.244760.CDS.2011 or g.244760.CDS.2034

9. Transketolase, EC 2.2.1.1
   alpha-D-Ribose 5-phosphate + D-xylulose 5-phosphate(2-) ⇌ Glyceraldehyde 3-phosphate + Sedoheptulose 7-phosphate  (cytosol)
   Genes: g.244760.CDS.859 or g.244760.CDS.2034 or g.244760.CDS.2011

10. ATPSedoheptulose 7-phosphate 1-phosphotransferase, EC 2.7.1, 2.7.1.11
   ATP + Sedoheptulose 7-phosphate → ADP + H+ + Sedoheptulose 1,7-bisphosphate  (cytosol)
   Genes: g.244760.CDS.127

11. Phosphogluconate Dehydrogenase, EC 1.1.1.351, 1.1.1.44
   6-Phospho-D-gluconate + NADP+ → CO2 + NADPH + D-ribulose 5-phosphate(2-)  (cytosol)
   Genes: g.244760.CDS.912 or g.244760.CDS.4027

12. Ribulose 5-Phosphate 3-Epimerase, EC 5.1.3.1
   D-ribulose 5-phosphate(2-) ⇌ D-xylulose 5-phosphate(2-)  (cytosol)
   Genes: ((g.244760.CDS.3703)) or ((g.244760.CDS.2871))

13. Ribose-5-Phosphate Isomerase, EC 5.3.1.6
   alpha-D-Ribose 5-phosphate ⇌ D-ribulose 5-phosphate(2-)  (cytosol)
   Genes: g.244760.CDS.1989

14. phosphogluconate dehydrogenase, NAD-dependent
   6-Phospho-D-gluconate + NAD+ → CO2 + NADH + D-ribulose 5-phosphate(2-)  (cytosol)
   Genes: g.244760.CDS.4027 or g.244760.CDS.912

15. Deoxyribokinase, EC 2.7.1.15
   ATP + 2-deoxy-D-ribose → 2-deoxy-D-ribose 5-phosphate(2-) + ADP + H+  (cytosol)
   Genes: g.244760.CDS.3543

16. 2-Deoxy-D-Ribose 1-Phosphate 1, 5-Phosphomutase Ec:5.4.2.7
   2-Deoxy-D-ribose 1-phosphate ⇌ 2-deoxy-D-ribose 5-phosphate(2-)  (cytosol)
   Genes: g.244760.CDS.3795

17. beta-D-Glucose-6-phosphateNADP+ 1-oxoreductase, EC 1.1.1.363, 1.1.1.49
   beta-D-glucose 6-phosphate + NADP+ ⇌ 6-phospho-D-glucono-1,5-lactone + H+ + NADPH  (cytosol)
   Genes: g.244760.CDS.1261

18. Glucose 6-Phosphate Dehydrogenase, EC 1.1.1.363, 1.1.1.49
   D-Glucose 6-phosphate + NADP+ ⇌ 6-phospho-D-glucono-1,5-lactone + H+ + NADPH  (cytosol)
   Genes: g.244760.CDS.1261

19. 6-Phosphogluconolactonase, EC 3.1.1.31
   6-phospho-D-glucono-1,5-lactone + H2O → 6-Phospho-D-gluconate + H+  (cytosol)
   Genes: g.244760.CDS.1039

20. Glucose dehydrogenase (ubiquinone-8 as acceptor)
   D-glucose [extracellular space] + H2O [extracellular space] + Ubiquinone-8 [cytosol] → D-gluconate [extracellular space] + H+ [extracellular space] + Ubiquinol-8 [cytosol]

21. beta-D-Glucose:NAD+ 1-oxoreductase
   beta D-glucose + NAD+ ⇌ Gluconolactone + H+ + NADH  (cytosol)
   Genes: ((g.244760.CDS.1139)) or ((g.244760.CDS.1139))

22. beta-D-Glucose:NADP+ 1-oxoreductase
   beta D-glucose + NADP+ ⇌ Gluconolactone + H+ + NADPH  (cytosol)
   Genes: ((g.244760.CDS.1139)) or ((g.244760.CDS.1139))

23. Phosphopentomutase, EC 5.4.2, 5.4.2.2, 5.4.2.7
   alpha-D-Ribose 1-phosphate ⇌ alpha-D-Ribose 5-phosphate  (cytosol)
   Genes: ((g.244760.CDS.3795)) or ((g.244760.CDS.1468))

24. Phosphoribosylpyrophosphate Synthetase, EC 2.7.6.1
   ATP + alpha-D-Ribose 5-phosphate ⇌ AMP + H+ + 5-Phospho-alpha-D-ribose 1-diphosphate  (cytosol)
   Genes: g.244760.CDS.814

25. Ribokinase, EC 2.7.1.15
   ATP + D-ribose → ADP + H+ + alpha-D-Ribose 5-phosphate  (cytosol)
   Genes: g.244760.CDS.3543

26. D-Ribulokinase
   ATP + D-ribulose → ADP + H+ + D-ribulose 5-phosphate(2-)  (cytosol)
   Genes: ((g.244760.CDS.3999)) or ((g.244760.CDS.2478))

27. L-ribulokinase (L-ribulose), EC 2.7.1.16
   ATP + L-Ribulose → ADP + H+ + L-Ribulose 5-phosphate  (cytosol)
   Genes: g.244760.CDS.3999

28. Xylulokinase, EC 2.7.1.17
   ATP + D-xylulose → ADP + H+ + D-xylulose 5-phosphate(2-)  (cytosol)
   Genes: g.244760.CDS.2569

Genes: g.244760.CDS.1744, g.244760.CDS.3543, g.244760.CDS.3897, g.244760.CDS.281, g.244760.CDS.224, g.244760.CDS.1261, g.244760.CDS.912, g.244760.CDS.4027, g.244760.CDS.4069, g.244760.CDS.583, g.244760.CDS.1139, g.244760.CDS.127, g.244760.CDS.1039, g.244760.CDS.3795, g.244760.CDS.1468, g.244760.CDS.814, g.244760.CDS.3999, g.244760.CDS.2478, g.244760.CDS.3703, g.244760.CDS.2871, g.244760.CDS.1989, g.244760.CDS.2370, g.244760.CDS.859, g.244760.CDS.2034, g.244760.CDS.2011, g.244760.CDS.2569